AGORA2 Streptococcus agalactiae CCUG 49087, a genome-scale metabolic model of Streptococcus agalactiae CCUG 49087: subsystems with one or two reactions

Benzoate degradation
- 2-Hydroxymuconate <=> 4-Oxalocrotonate in the cytosol. 4-oxalocrotonate tautomerase (EC 5.3.2.6), encoded by SAG0079_RS111970.

Zeatin biosynthesis
- ATP + Dimethylallyl diphosphate + H+ <=> Isopentenyladenosine-5-triphosphate + Diphosphate in the cytosol. 2-Isopentenyl-diphosphate:ATP delta2-isopentenyltransferase, encoded by SAG0079_RS112140 or folP.
- ADP + Dimethylallyl diphosphate + H+ <=> Isopnetenyladenosine-5-diphosphate + Diphosphate in the cytosol. 2-Isopentenyl-diphosphate:ADP delta2-isopentenyltransferase, encoded by SAG0079_RS112140 or folP.

Toluene degradation
- (Hydroxymethylphenyl)succinyl-CoA + NAD+ <=> Benzoylsuccinyl-CoA + H+ + NADH in the cytosol. (3S)-3-Hydroxyacyl-CoA:NAD+ oxidoreductase, encoded by SAG0079_RS114185.
- 4-Methylmuconolactone <=> 3-Methylmuconolactone in the cytosol. 4-Carboxymethyl-4-methylbut-2-en-1,4-olide methylmutase, encoded by WP_001182532.1.

Carbon fixation pathways in prokaryotes
- 3-hydroxypropanoyl-CoA(4-) <=> H2O + acryloyl-CoA(4-) in the cytosol. 3-Hydroxypropionyl-CoA hydro-lyase, encoded by WP_000667370.1.

Aminobenzoate degradation
- 4-nitrophenyl phosphate(2-) + H2O => H+ + phosphate + 4-Hydroxynitrobenzene, p-Nitrophenol in the cytosol. 4-Nitrophenyl phosphate phosphohydrolase (EC 3.1.3.1, 3.1.3.2, 3.1.3.41), encoded by WP_000721266.1.

Plant polysaccharide degradation
- Apigenin 7-O-beta-D-glucoside + UDP-apiose <=> Apigenin 7-O-[beta-D-apiosyl-(1->2)-beta-D-glucoside] + H+ + UDP in the cytosol. UDP-apiose:apigenin 7-O-beta-D-glucoside 2-O-beta-D-apiofuranosyltransferase, encoded by SAG0079_RS116240.
- Digalacturonate + H2O <=> 2 D-Galacturonate in the cytosol. Digalacturonate hydrolase, encoded by SAG0079_RS115030.

N-glycan degradation
- CMP-N-acetyl-beta-neuraminate(2-) + alpha-N-acetylneuraminosyl-(2->3)-beta-D-galactosyl-(1->4)-beta-D-glucosylceramide(1-) <=> CMP + GD3 + H+ in the cytosol. CMP-N-acetylneuraminate:alpha-N-acetylneuraminyl-2,3-beta-D-galactoside alpha-2,8-N-acetylneuraminyltransferase, encoded by SAG0079_RS117075.
- alpha-N-Acetylneuraminyl-2,3-beta-D-galactosyl-R + CMP-N-acetyl-beta-neuraminate(2-) <=> alpha-N-Acetylneuraminyl-2,8-alpha-N-acetylneuraminyl-2,3-beta-D- galactosyl-R + CMP + H+ in the cytosol. CMP-N-acetylneuraminate:alpha-N-acetylneuraminyl-2,3-beta-D-galactoside alpha-2,8-N-acetylneuraminyltransferase, encoded by SAG0079_RS117075.

Biotin metabolism
- Holocarboxylase (biotin covalent bound to Lys residue of apoC) + ATP + Bicarbonate => ADP + Carboxybiotin-carboxyl-carrier protein + H+ + phosphate in the cytosol. biotin-carboxyl-carrier-protein:carbon-dioxide ligase (ADP-forming), encoded by (SAG0079_RS119600 and SAG0079_RS118015 and SAG0079_RS118005 and unknown gene) or WP_001083998.1.
- S-Adenosyl-L-methionine + Dethiobiotin + Sulfur => Biotin + 5-Deoxyadenosine + H+ + L-methionine in the cytosol. Biotin synthase (EC 2.8.1.6), encoded by 1154818.3.704.peg.

Atrazine degradation
- Biuret + H2O <=> Allophanate + Ammonium in the cytosol. biuret amidohydrolase, encoded by SAG0079_RS114890 or WP_000594935.1 or def or SAG0079_RS110865.
- Biuret + H2O + H+ <=> CO2 + Ammonium + Urea in the cytosol. Biuret amidohydrolase, encoded by SAG0079_RS110865 or def or SAG0079_RS114890 or WP_000594935.1.

C5-branched dibasic acid metabolism
- (3S)-Citryl-CoA <=> Acetyl-CoA + H+ + Oxaloacetate in the cytosol. (3S)-citryl-CoA oxaloacetate-lyase (acetyl-CoA-forming), encoded by SAG0079_RS117645 or WP_000134316.1.
- 2-Oxobutanoate + CO2 <=> H+ + Methyloxaloacetate in the cytosol. methyloxaloacetate carboxy-lyase (2-oxobutanoate-forming), encoded by SAG0079_RS110820 or WP_000348822.1.

Steroid metabolism
- 25(S)-trihydroxycoprostanoyl-CoA + NAD+ <=> 3a,7a-Dihydroxy-5b-24-oxocholestanoyl-CoA + H+ + NADH in the cytosol. 3alpha,7alpha,24-trihydroxy-5beta-cholestanoyl-CoA oxidoreductase (NAD), encoded by SAG0079_RS114185.

tRNA Charging
- L-Glutamyl-tRNA(Glu) + H+ + NADPH => L-Glutamate 1-semialdehyde + NADP+ + tRNA (Glu) in the cytosol. glutamyl-tRNA reductase (EC 1.2.1.70), no gene assigned.
- ATP + L-glutamate + tRNA (Glu) => AMP + L-Glutamyl-tRNA(Glu) + Diphosphate in the cytosol. Glutamyl-tRNA synthetase (EC 6.1.1.17), encoded by SAG0079_RS115970.

Sphingolipid metabolism
- H2O + sphingomyelin betaine => choline phosphate(1-) + N-acylsphingosine + H+ in the cytosol. Sphingomyelin Phosphodiesterase (EC 3.1.4.12), encoded by WP_000033913.1 or SAG0079_RS115115.

Bile acid synthesis
- 3a,7a-Dihydroxy-5b-24-oxocholestanoyl-CoA + CoA => chenodeoxycholoyl coenzyme a + Propanoyl-CoA in the cytosol. Propanoyl Coenzyme A C-Acyltransferase cytosolic, encoded by WP_000136503.1.
- NAD+ + 5beta-cholestane-3alpha,7alpha,26-triol <=> H+ + NADH + 3alpha,7alpha-dihydroxy-5beta-cholestan-26-al in the cytosol. Alcohol Dehydrogenase Bile Acid Biosynthesis, encoded by QOR44_RS07990 or SAG0079_RS116425 or SAG0079_RS116430.

Biosynthesis of siderophore group nonribosomal peptides
- H2O + Isochorismate => 2,3-Dihydro-2,3-dihydroxybenzoate + Pyruvate in the cytosol. isochorismatase (EC 3.3.2.1), encoded by WP_000128170.1 or WP_000158744.1 or SAG0079_RS114250.

Lipopolysaccharide biosynthesis
- CTP + 3-Deoxy-D-manno-2-octulosonate => CMP-3-deoxy-D-manno-octulosonate + Diphosphate in the cytosol. 3-deoxy-manno-octulosonate cytidylyltransferase (EC 2.7.7.38), encoded by SAG0079_RS114985 or QOR44_RS09075.
- dTDP-4-dehydro-6-deoxy-L-mannose(2-) + H+ + NADPH <=> dTDP-L-rhamnose + NADP+ in the cytosol. dTDP-4-dehydrorhamnose reductase, reversible (EC 1.1.1.133), encoded by SAG0079_RS117215 or SAG0079_RS117215.

Histone phosphorylation
- Protein serine <=> [Protein]-D-serine in the cytosol. [Protein]-L-serine epimerase, encoded by WP_000378349.1 or SAG0079_RS114540.
- ATP + Protein histidine => ADP + H+ + Protein N-pros-phosphohistidine in the cytosol. ATP:protein-L-histidine N(pi)-phosphotransferase, encoded by WP_000047534.1 or SAG0079_RS118615.

Limonene and pinene degradation
- cis-2-Methyl-5-isopropylhexa-2,5-dienal + H2O + NAD+ <=> cis-2-Methyl-5-isopropylhexa-2,5-dienoic acid + 2 H+ + NADH in the cytosol. cis-2-Methyl-5-isopropylhexa-2,5-dienal dehydrogenase, encoded by WP_000542446.1 or SAG0079_RS111845.
- H2O + NAD+ + trans-2-Methyl-5-isopropylhexa-2,5-dienal <=> 2 H+ + NADH + trans-2-Methyl-5-isopropylhexa-2,5-dienoic acid in the cytosol. trans-2-Methyl-5-isopropylhexa-2,5-dienal dehydrogenase, encoded by WP_000542446.1 or SAG0079_RS111845.

Primary amine metabolism
- H2O + N-Methyl-2-oxoglutaramate <=> 2-Oxoglutarate + methylammonium in the cytosol. N-Methyl-2-oxoglutaramate methylamidohydrolase, encoded by WP_025194329.1 or WP_000231326.1 or WP_000392202.1 or WP_000824628.1.

Citric acid cycle
- ITP(3-) + Oxaloacetate => CO2 + IDP(3-) + Phosphoenolpyruvate in the cytosol. ITP oxaloacetate carboxy lyase adding ITP phosphoenolpyruvate forming, irreversible, encoded by WP_000595816.1 or SAG0079_RS111905.

Unassigned
- H+ + Oxaloacetate => CO2 + Pyruvate in the cytosol. Oxaloacetate Decarboxylase (EC 1.1.1.38, 1.1.1.40, 4.1.1.-, 4.1.1.3), encoded by WP_000348822.1 or SAG0079_RS110820.
- ATP + D-glycerate => 3-Phospho-D-glycerate + ADP + H+ in the cytosol. ATP:(R)-Glycerate 3-Phosphotransferase Ec:2.7.1.31, encoded by SAG0079_RS119780 or SAG0079_RS0110485 or WP_000869897.1.

Cyanoamino acid metabolism
- (Z)-Phenylacetaldehyde oxime <=> Benzyl cyanide + H2O in the cytosol. (Z)-phenylacetaldehyde-oxime hydro-lyase, encoded by SAG0079_RS114130 or WP_000625944.1.

Oxidative phosphorylation
- H2O + Diphosphate => H+ + 2 phosphate in the cytosol. Inorganic Diphosphatase (EC 3.6.1.1), encoded by SAG0079_RS116645 or WP_000036016.1.

Lipoate metabolism
- ATP + Lipoate <=> lipoyl-AMP(1-) + Diphosphate in the cytosol. RE1944 (EC 2.3.1.65), encoded by SAG0079_RS111865 or SAG0079_RS119365.

Selenoamino acid metabolism
- H2O + Se-Adenosylselenohomocysteine => Adenosine + Selenohomocysteine in the cytosol. Se-Adenosylselenohomocysteine Hydrolase (EC 3.3.1.1), encoded by SAG0079_RS114250 or WP_000158744.1 or WP_000128170.1.
- ATP + H+ + selenate => Adenylylselenate + Diphosphate in the cytosol. Selenate Adenylyltransferase (EC 2.7.7.4), encoded by WP_000802345.1.

ROS detoxification
- 2 H+ + 2 superoxide => Hydrogen peroxide + O2 in the cytosol. Superoxide Dismutase (EC 1.15.1.1), encoded by SAG0079_RS119805.
- Hydrogen peroxide + Reduced thioredoxin => 2 H2O + Oxidized thioredoxin in the cytosol. hydrogen peroxide reductase (thioredoxin) (EC 1.11.1.7), encoded by SAG0079_RS113995.

Taurine and hypotaurine metabolism
- H2O + Hypotaurine + NAD+ <=> H+ + NADH + Taurine in the cytosol. Hypotaurine:NAD+ Oxidoreductase, encoded by WP_000043874.1.
- L-arginine + Taurine <=> Ornithine + Taurocyamine in the cytosol. L-arginine:taurine amidinotransferase, encoded by SAG0079_RS114720 or SAG0079_RS112605 or fsa.

Others
- ATP + Dephospho-CoA + H+ <=> Adenine + 2-(5-triphosphoribosyl)-3-dephospho-CoA in the cytosol. triphosphoribosyl-dephospho-CoA synthase, encoded by SAG0079_RS114610 or upp or SAG0079_RS111015 or WP_000155913.1.
- H2O + Peptide-L-methionine + Oxidized thioredoxin <=> Peptide-L-methionine (R)-S-oxide + Reduced thioredoxin in the cytosol. Peptide-methionine thioredoxin-disulfide S-oxidoreductase, encoded by SAG0079_RS111225.

CoA catabolism
- N-[(R)-pantothenoyl]-L-cysteinate + ATP <=> N-((R)-4-Phosphopantothenoyl)-L-cysteine + ADP + H+ in the cytosol. ATP:Pantothenate 4-Phosphotransferase (EC 2.7.1.33), encoded by SAG0079_RS111315.